P2_C2 (Mvgnu/glyclact), a genome-scale metabolic model of an organism or community that the file does not name: subsystems with one or two reactions
The model file names no subsystems; reactions are grouped by the subsystem or pathway that their identifiers have in BiGG, VMH, KEGG or MetaCyc, so a group may be only a fragment of its pathway.

1. 3-oxoadipyl-CoA thiolase, EC 2.3.1.16, 2.3.1.174
   CoA + 3-Oxoadipyl-CoA → Acetyl-CoA + Succinyl-CoA  (cytosol)
   Genes: IIHBOHIA_01541 or IIHBOHIA_03938
2. 4 carboxymuconolactone decarboxylase, EC 4.1.1.44
   4-Carboxymuconolactone + H+ → 5-Oxo-4,5-dihydrofuran-2-acetate + CO2  (cytosol)
   Genes: IIHBOHIA_02719
Subsystem: Benzoate degradation

1. 4-Aminobutyraldehyde:NAD+ oxidoreductase, EC 1.2.1.3
   4-Aminobutanal + H2O + NADP+ ⇌ 4-Aminobutanoate + 2 H+ + NADPH  (cytosol)
   Genes: IIHBOHIA_00260
Subsystem: Urea cycle and metabolism of amino groups

1. 4 hydroxy benzyl alcohol dehydrogenase
   4-Hydroxy-benzyl alcohol + NAD+ ⇌ 4-Hydroxybenzaldehyde + H+ + NADH  (cytosol)
Subsystem: Cofactor and Prosthetic Group Biosynthesis, Thiamine Metabolism

1. 4 acetamidobutyrate deacetylase, EC 3.5.1.63
   4 Acetamidobutanoate + H2O → 4-Aminobutanoate + Acetate  (cytosol)
2. NH4OH dissociation
   H+ + Ammonium hydroxide ⇌ H2O + Ammonium  (cytosol)
Subsystem: Other Amino Acid Metabolism

1. Phosphoacetylglucosamine mutase, EC 5.4.2.3
   N-Acetyl-D-glucosamine 6-phosphate ⇌ N-Acetyl-D-glucosamine 1-phosphate  (cytosol)
   Genes: IIHBOHIA_01625
Subsystem: Aminosugars metabolism

1. Acyl CoA dehydrogenase  2 methylbutnoyl CoA, EC 1.3.99.2
   2 2-Methylbutanoyl-CoA + O2 → 2 Trans-2-Methylbut-2-enoyl-CoA + 2 H2O  (cytosol)
   Genes: IIHBOHIA_03153
2. B-ketoacyl synthetase (n-C14:0), EC 2.3.1.41
   Acetyl-CoA + 17 H+ + 6 Malonyl CoA + 12 NADPH → 6 CO2 + 7 CoA + 5 H2O + 12 NADP+ + Tetradecanoate (n-C14:0)  (cytosol)
   Genes: (IIHBOHIA_01365 and IIHBOHIA_02170) or (IIHBOHIA_00988 and IIHBOHIA_01365 and IIHBOHIA_02170)
Subsystem: Lipids

1. Acyl Carrier Protein Synthase, EC 3.6.1.-
   CoA + H2O → 2 H+ + Pantetheine 4'-phosphate + Adenosine 3',5'-bisphosphate  (cytosol)
   Genes: IIHBOHIA_01526
Subsystem: Vitamins and Cofactor Biosynthesis

1. Acetoin dehydrogenase
   R Acetoin + CoA + NAD+ → Acetaldehyde + Acetyl-CoA + H+ + NADH  (cytosol)
   Genes: IIHBOHIA_01772 or IIHBOHIA_03781 or (IIHBOHIA_00126 and IIHBOHIA_03964)
Subsystem: Alternate Carbon, Butanediol Metabolism

1. Acylphosphatase (2), EC 3.6.1.7
   Acetyl phosphate + H2O → Acetate + H+ + Phosphate  (cytosol)
   Genes: IIHBOHIA_03259
Subsystem: Pyruvate Met

1. Deoxycytidine kinase, EC 2.7.1.145, 2.7.1.213, 2.7.1.74
   ATP + Deoxycytidine → ADP + DCMP + H+  (cytosol)
2. Phosphoribosylformylglycinamidine synthase, EC 6.3.5.3
   ATP + N2-Formyl-N1-(5-phospho-D-ribosyl)glycinamide + L-Glutamine + H2O → ADP + 2-(Formamido)-N1-(5-phospho-D-ribosyl)acetamidine + L-Glutamate + 2 H+ + Phosphate  (cytosol)
   Genes: IIHBOHIA_03741
Subsystem: Nucleotides and nucleic acids

1. Adenosine kinase
   Adenosine + GTP → AMP + GDP + H+  (cytosol)
   Genes: IIHBOHIA_00656
2. Adenosine kinase
   Adenosine + DGTP → AMP + DGDP + H+  (cytosol)
   Genes: IIHBOHIA_00656
Subsystem: Purine synthesis

1. Selenate adenylyltransferase, EC 2.7.7.4
   ATP + H+ + Selenate → Adenylylselenate + Diphosphate  (cytosol)
2. Adenylyl-selenate kinase, EC 2.7.1.25
   Adenylylselenate + ATP → 3'-Phosphoadenylylselenate + ADP + H+  (cytosol)
Subsystem: Selenoamino acid metabolism

1. 2 aminoethylphosphonate pyruvate transaminase, EC 2.6.1.37
   2-Aminoethylphosphonate + Pyruvate → Phosphonoacetaldehyde + L-Alanine + H+  (cytosol)
   Genes: IIHBOHIA_00216
2. Phosphonoacetaldehyde hydrolase, EC 3.11.1.1
   Phosphonoacetaldehyde + H2O → Acetaldehyde + Phosphate  (cytosol)
   Genes: IIHBOHIA_00216
Subsystem: aminophosphonate metabolism

1. Phosphoribosylaminoimidazole carboxylase, EC 4.1.1.21
   5-amino-1-(5-phospho-D-ribosyl)imidazole + CO2 ⇌ 5-amino-1-(5-phospho-D-ribosyl)imidazole-4-carboxylate + H+  (cytosol)
   Genes: IIHBOHIA_00827 and IIHBOHIA_00828
Subsystem: IMP Biosynthesis

1. ALDR
   D Arabinose + H+ + NADPH → Arabl D c + NADP+  (cytosol)
2. AL4D
   Arabl D c + NAD+ → H+ + NADH + D-Xylulose  (cytosol)
   Genes: IIHBOHIA_03235
Subsystem: Arabinogalactan biosynthesis

1. AM2Et
   2-Aminoethylphosphonate [extracellular space] → 2-Aminoethylphosphonate [cytosol]
2. Release of biotin across the basolatral membrane
   Biotin [cytosol] ⇌ Biotin [extracellular space]
Subsystem: Transport of unknown mechanism

1. S-adenosylmethione:2-demthylmenaquinone methyltransferase (menaquinone 8)
   2-Demethylmenaquinone 8 + S-Adenosyl-L-methionine + H+ → S-Adenosyl-L-homocysteine + Menaquinol 8  (cytosol)
   Genes: IIHBOHIA_01745
Subsystem: Ubiquinone Biosynthesis

1. Arabinose reductase, EC 1.1.1.2, 1.1.1.21
   L-Arabinose + H+ + NADPH → L Arabinitol + NADP+  (cytosol)
   Genes: IIHBOHIA_02128 or IIHBOHIA_02272
Subsystem: Pentose and glucuronate interconversions

1. Arsenate reductase (thioredoxin), EC 1.20.4.1, 1.20.4.4
   Arsenate + Reduced thioredoxin + 2 H+ → Arsenite + H2O + Oxidized thioredoxin  (cytosol)
   Genes: IIHBOHIA_03977
Subsystem: arsenate detoxification II

1. Biotin synthase, EC 2.8.1.6
   Dethiobiotin + 2 Sulfur → Biotin + Hydrogen sulfide  (cytosol)
   Genes: IIHBOHIA_01256
Subsystem: Coenzymes and prosthetic groups

1. Beta ureidopropionase
   3-Ureidoisobutyrate + H2O + 2 H+ → L-3-Amino-isobutanoate + CO2 + Ammonium  (cytosol)
Subsystem: Alternate Carbon and Nitrogen source, Nucleotide Metabolism

1. Catalase, EC 1.11.1.21, 1.11.1.6
   2 Hydrogen peroxide → 2 H2O + O2  (cytosol)
   Genes: IIHBOHIA_02554 or IIHBOHIA_03659
2. Superoxide dismutase, EC 1.15.1.1
   2 H+ + 2 Superoxide anion → Hydrogen peroxide + O2  (cytosol)
   Genes: IIHBOHIA_01463
Subsystem: ROS Detoxification

1. Catechol oxygen 2 3-oxidoreductasedecyclizing
   Catechol + O2 → 2-Hydroxymuconate semialdehyde  (cytosol)
   Genes: IIHBOHIA_03250
Subsystem: Carbohydrate Metabolism

1. Cyanide sulfurtransferase, EC 2.8.1.1
   Hydrogen cyanide + Thiosulfate → H+ + Sulfite + Thiocyanate  (cytosol)
   Genes: IIHBOHIA_01611 or IIHBOHIA_02102 or IIHBOHIA_02944 or IIHBOHIA_03228 or IIHBOHIA_03748
Subsystem: Sulfite metabolism

1. Cytochrome-c oxidase (2 protons translocated) periplasm, EC 1.9.3.1
   2 Ferrocytochrome C [cytosol] + 4 H+ [cytosol] + 0.5 O2 [cytosol] → 2 Ferricytochrome c [cytosol] + H2O [cytosol] + 2 H+ [periplasm]
2. Menaquinone cytochrome oxidoreductase (periplasmic) 3 proton translocated / 2e-
   2 Ferricytochrome c [cytosol] + H+ [cytosol] + Menaquinol 8 [cytosol] → 2 Ferrocytochrome C [cytosol] + 3 H+ [periplasm] + Menaquinone 8 [cytosol]
   Genes: IIHBOHIA_03670
Subsystem: Energy Metabolism

1. 2-dehydro-3-deoxy-phosphogluconate aldolase, EC 4.1.3.16, 4.1.3.42
   4 Hydroxy 2 oxoglutarate ⇌ Glyoxylate + Pyruvate  (cytosol)
   Genes: IIHBOHIA_03246
2. Glycolate oxidase, EC 1.1.3.15
   Glycolate + O2 → Glyoxylate + Hydrogen peroxide  (cytosol)
   Genes: IIHBOHIA_00167 or IIHBOHIA_00475
Subsystem: Glyoxylate and dicarboxylate metabolism

1. Formaldehyde dismutase
   2 Formaldehyde + H2O → Formate + H+ + Methanol  (cytosol)
Subsystem: Formaldehyde Metabolism

1. FMN reductase  NADPH dependent
   FMN C17H19N4O9P + H+ + NADPH → Flavin mononucleotide reduced C17H21N4O9P + NADP+  (cytosol)
2. Nitrate reductase
   2 H+ [cytosol] + Menaquinol 7 [cytosol] + Nitrate [cytosol] → H2O [cytosol] + 2 H+ [extracellular space] + Menaquinone 7 [cytosol] + Nitrite [cytosol]
   Genes: IIHBOHIA_00191 or IIHBOHIA_03436 or IIHBOHIA_03438
Subsystem: Membrane bioenergetics

1. Farnesyltranstransferase, EC 2.5.1.29
   Farnesyl diphosphate + Isopentenyl diphosphate → Geranylgeranyl diphosphate + Diphosphate  (cytosol)
   Genes: IIHBOHIA_01481
Subsystem: Cholesterol metabolism

1. Galacturonate dehydrogenase
   D-Galacturonate + H2O + NAD+ ⇌ D-Galactarate + 2 H+ + NADH  (cytosol)
Subsystem: Alternate Carbon, Ascorbate and Aldarate Metabolism

1. Glycine cleavage complex, EC 2.1.2.10
   S Aminomethyldihydrolipoylprotein CH6NS2X + 5,6,7,8-Tetrahydrofolate → Dihydrolipolprotein H2S2X + 5,10-Methylenetetrahydrofolate + Ammonium  (cytosol)
   Genes: IIHBOHIA_02441 or (IIHBOHIA_02441 and IIHBOHIA_02442)
Subsystem: One carbon pool by folate

1. Glucan hydrolysis by beta-1,4- and beta-1,3 glucosidase
   Beta-1,3/1,4-glucan (Barley, n=4, Glc beta1->3,4 Glc) + 3 H2O → 4 D-Glucose  (cytosol)
   Genes: IIHBOHIA_02147 or IIHBOHIA_03102 or IIHBOHIA_03342
2. Glucan hydrolysis by beta-1,4- and beta-1,3 glucosidase
   Beta-1,3/1,4-glucan (Barley, n=6, Glc beta1->3,4 Glc) + 5 H2O → 6 D-Glucose  (cytosol)
   Genes: IIHBOHIA_02147 or IIHBOHIA_03102 or IIHBOHIA_03342
Subsystem: Glucan Metabolism

1. 4-aminobutyrate/glutamate antiport
   4-Aminobutanoate [cytosol] + L-Glutamate [extracellular space] ⇌ 4-Aminobutanoate [extracellular space] + L-Glutamate [cytosol]
   Genes: IIHBOHIA_00476
Subsystem: Putative Transporters

1. Gylcine dehydrogenase (deamidating)
   Glyoxylate + H+ + NADH + Ammonium → Glycine + H2O + NAD+  (cytosol)
   Genes: IIHBOHIA_04034
Subsystem: Photorespiration/Glyoxylate Degredation

1. 3-hydroxyadipyl-CoA dehydrogenase
   (3S)-3-Hydroxyadipyl-CoA → Hydrogen + 3-Oxoadipyl-CoA  (cytosol)
Subsystem: Phenylacetyl-CoA pathway

1. 2-hydroxyhepta-2,4-diene-1,7-dioate isomerase
   2-Hydroxyhepta-2-4-dienedioate ⇌ 2-Oxohept-3-ene-1,7-dioate  (cytosol)
   Genes: IIHBOHIA_01815 or IIHBOHIA_03202
2. 2-oxo-hept-3-ene-1,7-dioate hydratase, EC 4.2.1.-
   2-Oxohept-3-ene-1,7-dioate + H2O → 2,4-Dihydroxyhept-2-enedioate  (cytosol)
Subsystem: Tyrosine metabolism

1. 2 hydroxymuconic semi aldehyde, EC 3.7.1.9
   2-Hydroxymuconate semialdehyde + H2O → Formate + 2 H+ + 2-Oxopent-4-enoate  (cytosol)
2. 4-hydroxy-2-oxopentanoate aldolase(p-xylene), EC 4.1.2.n4, 4.1.3.39, 4.1.3.43
   4-Hydroxy-2-oxohexanoic acid → Propanal + Pyruvate  (cytosol)
Subsystem: Aromatic Compounds Degradation, Toluene Pathway

1. Heme oxygenase 1, EC 1.14.99.3
   5 H+ + 3 NADPH + 3 O2 + Protoheme → Biliverdin cytosol + Carbon monoxide + Fe2+ + 3 H2O + 3 NADP+  (cytosol)
   Genes: IIHBOHIA_00255
Subsystem: Heme Degradation

1. Ketol-acid reductoisomerase
   (S)-2-Aceto-2-hydroxybutanoate → (R)-3-Hydroxy-3-methyl-2-oxopentanoate  (cytosol)
   Genes: IIHBOHIA_00997
2. Ketol-acid reductoisomerase, (R)-2,3-Dihydroxy-3-methylpentanoate forming
   (R)-3-Hydroxy-3-methyl-2-oxopentanoate + H+ + NADPH → (R)-2,3-Dihydroxy-3-methylpentanoate + NADP+  (cytosol)
   Genes: IIHBOHIA_00997
Subsystem: Amino acid metabolism: Valine, Leucine and Isoleucine biosynthesis

1. B-ketoacyl synthetase (palmitate, n-C16:0), EC 2.3.1.41, 2.3.1.85
   Acetyl-CoA + 20 H+ + 7 Malonyl CoA + 14 NADPH → 7 CO2 + 8 CoA + 6 H2O + Hexadecanoate (n-C16:0) + 14 NADP+  (cytosol)
   Genes: (IIHBOHIA_00988 and IIHBOHIA_01365) or (IIHBOHIA_01365 and IIHBOHIA_02170)
Subsystem: Fatty acid elongation

1. R00457
   2-Oxoglutarate + L-Lysine ⇌ L 2 Aminoadipate 6 semialdehyde + L-Glutamate  (cytosol)
Subsystem: L-alpha-aminoadipic acid (L-AAA) biosynthesis

1. Laminaribiase
   H2O + Laminaribiose → 2 D-Glucose  (cytosol)
   Genes: IIHBOHIA_02147 or IIHBOHIA_03102
Subsystem: Laminarine Metabolism

1. Manose epimerase
   D-Mannose ⇌ D-Glucose  (cytosol)
   Genes: IIHBOHIA_03073
Subsystem: Alternate Carbon

1. MCBTS3
   ATP + (R)-3-Hydroxybutanoate + 2 L-Lysine + 2 NADP+ + 3.5 O2 + Octanoyl-CoA (n-C8:0CoA) + Salicylate + L-Serine → ADP + Carboxymycobactin T (R=8 carbon, final carbon is carboxyl group) + CO2 + CoA + 5 H2O + 2 H+ + 2 NADPH + Phosphate  (cytosol)
   Genes: IIHBOHIA_00566 and IIHBOHIA_00570
Subsystem: Membrane Metabolism

1. Malate dehydrogenase (menaquinone 7 as acceptor)
   L-Malate + Menaquinone 7 → Menaquinol 7 + Oxaloacetate  (cytosol)
   Genes: IIHBOHIA_01250
Subsystem: Energy Production and Conversion

1. Methylmalonate-semialdehyde dehydrogenase (malonic semialdehyde), EC 1.2.1.18, 1.2.1.27
   CoA + Malonate semialdehyde + NAD+ → Acetyl-CoA + CO2 + NADH  (cytosol)
   Genes: IIHBOHIA_01141
Subsystem: Inositol Metabolism

1. MSADC
   H+ + Malonate semialdehyde ⇌ Acetaldehyde + CO2  (cytosol)
Subsystem: Alanine, aspartate and glutamate metabolism

1. NAPRTase (rev), EC 2.4.2.11
   H+ + Nicotinate + 5-Phospho-alpha-D-ribose 1-diphosphate ⇌ Nicotinate D-ribonucleotide + Diphosphate  (cytosol)
   Genes: IIHBOHIA_01200
Subsystem: Nicotinate and nicotinamide metabolism

1. Nalpha-(beta-alanyl)-L-histidine hydrolase IR
   L-Carnosine + H2O → Beta-Alanine + L-Histidine  (cytosol)
   Genes: IIHBOHIA_03132
Subsystem: beta-Alanine metabolism

1. Ammomnium proton dissociation
   H+ + Ammonia ⇌ Ammonium  (cytosol)
   Genes: none (spontaneous)
Subsystem: Other

1. Nucleoside-triphosphatase (ATP), EC 3.6.1.15, 3.6.1.3, 3.6.1.5, 3.6.1.8, 3.6.3.1, 3.6.3.10, 3.6.3.11, 3.6.3.12, 3.6.3.14, 3.6.3.15, 3.6.3.16, 3.6.3.17, 3.6.3.18, 3.6.3.19, 3.6.3.2, 3.6.3.20, 3.6.3.21, 3.6.3.22, 3.6.3.23, 3.6.3.24, 3.6.3.25, 3.6.3.26, 3.6.3.27, 3.6.3.28, 3.6.3.29, 3.6.3.3, 3.6.3.30, 3.6.3.31, 3.6.3.32, 3.6.3.33, 3.6.3.34, 3.6.3.35, 3.6.3.36, 3.6.3.37, 3.6.3.38, 3.6.3.39, 3.6.3.4, 3.6.3.40, 3.6.3.41, 3.6.3.42, 3.6.3.43, 3.6.3.44, 3.6.3.46, 3.6.3.47, 3.6.3.48, 3.6.3.49, 3.6.3.5, 3.6.3.50, 3.6.3.51, 3.6.3.52, 3.6.3.53, 3.6.3.54, 3.6.3.6, 3.6.3.7, 3.6.3.8, 3.6.3.9, 3.6.4.1, 3.6.4.10, 3.6.4.11, 3.6.4.12, 3.6.4.13, 3.6.4.2, 3.6.4.3, 3.6.4.4, 3.6.4.5, 3.6.4.6, 3.6.4.7, 3.6.4.8, 3.6.4.9
   ATP + H2O → ADP + H+ + Phosphate  (cytosol)
   Genes: IIHBOHIA_00324 or IIHBOHIA_00905
2. ATP maintenance requirement, EC 3.6.1.15, 3.6.1.3, 3.6.1.5
   ATP + H2O → ADP + H+ + Phosphate  (cytosol)
Subsystem: Biomass and maintenance functions

1. OPET decarboxylase
   5-Carboxy-2-oxohept-3-enedioate + H+ → 2-Hydroxyhepta-2-4-dienedioate + CO2  (cytosol)
   Genes: IIHBOHIA_01815 or IIHBOHIA_03202
Subsystem: Aromatic Acid Breakdown

1. Pyruvate dehydrogenase (lipoamide), EC 1.2.4.1
   H+ + Lipoamide + Pyruvate → S-Acetyldihydrolipoamide + CO2  (cytosol)
   Genes: (IIHBOHIA_01371 and IIHBOHIA_01431) or (IIHBOHIA_01371 and IIHBOHIA_01431 and IIHBOHIA_03177)
2. Pyruvate dehydrogenase (dihydrolipoamide) reversible, EC 2.3.1.12, 2.3.1.168
   S-Acetyldihydrolipoamide + CoA ⇌ Acetyl-CoA + Dihydrolipoamide  (cytosol)
   Genes: IIHBOHIA_00126 or IIHBOHIA_00184 or IIHBOHIA_01431
Subsystem: Gluconeogenesis

1. Phenethylamine oxidase, EC 1.4.3.21, 1.4.3.22, 1.4.3.4, 1.4.3.6
   H2O + O2 + Phenethylamine → Hydrogen peroxide + Ammonium + Phenylacetaldehyde  (cytosol)
   Genes: IIHBOHIA_00158 or IIHBOHIA_01586
2. D Amino acid dehydrogenase  phe D
   FAD + H2O + D-phenylalanine + 2 H+ → FADH2 + Ammonium + Phenylpyruvate  (cytosol)
   Genes: IIHBOHIA_04071
Subsystem: Phenylalanine metabolism

1. Phenethylamine pqq  oxidoreductase  deaminating
   H2O + Phenethylamine + Pyrroloquinoline-quinone → Ammonium + Phenylacetaldehyde + Reduced pyrroloquinoline-quinone  (periplasm)
Subsystem: Aromatic Compounds Degradation, Phenylacetyl CoA Catabolom

1. PHCHGS
   L 1 Pyrroline 3 hydroxy 5 carboxylate + H2O + H+ ⇌ L 4 Hydroxyglutamate semialdehyde  (cytosol)
Subsystem: Glyoxylate Biosynthesis

1. PHHL2
   Phosphonoacetaldehyde + H2O + H+ + NAD+ → NADH + Phosphonoacetate  (cytosol)
2. PHHL
   H2O + Phosphonoacetate ⇌ Acetate + 3 H+ + Phosphate  (cytosol)
   Genes: IIHBOHIA_01081
Subsystem: Phosphonate and phosphate metabolism

1. Phosphoketolase (fructose-6-phosphate utilizing)
   D-Fructose 6-phosphate + Phosphate → Acetyl phosphate + D-Erythrose 4-phosphate + H2O  (cytosol)
   Genes: IIHBOHIA_01589
Subsystem: Calvin cycle/Pentose phosphate pathway

1. 4'-Phosphopantothenate:L-cysteine ligase, EC 6.3.2.5
   D-4'-Phosphopantothenate + ATP + L-Cysteine → N-((R)-4-Phosphopantothenoyl)-L-cysteine + AMP + H+ + Diphosphate  (cytosol)
   Genes: IIHBOHIA_02646
Subsystem: CoA Biosynthesis

1. Phosphoribosylamine---glycine ligase, EC 6.3.4.13
   ATP + Glycine + 5-Phospho-beta-D-ribosylamine ⇌ ADP + N1-(5-Phospho-D-ribosyl)glycinamide + H+ + Phosphate  (cytosol)
Subsystem: Purine metabolism (De novo)

1. Prolyl 4-hydroxylase, EC 1.14.11.2
   2-Oxoglutarate + O2 + L-Proline → Trans 4 Hydroxy L proline + CO2 + Succinate  (cytosol)
Subsystem: Amino acid metabolism: Proline and Arginine metabolism

1. Pseudouridylate synthase
   Alpha-D-Ribose 5-phosphate + Uracil → H2O + Pseudouridine 5 phosphate  (cytosol)
Subsystem: Translation

1. Pyridoxine oxidase, EC 1.1.3.12, 1.4.3.5
   O2 + Pyridoxine → Hydrogen peroxide + Pyridoxal  (cytosol)
   Genes: IIHBOHIA_01254
2. Pyridoxine:NADP+ 4-oxidoreductase, EC 1.1.1.65
   H+ + NADPH + Pyridoxal → NADP+ + Pyridoxine  (cytosol)
   Genes: IIHBOHIA_01846
Subsystem: Vitamin B6 metabolism

1. Pyridoxal oxidase, EC 1.4.3.5
   2 Hydrogen peroxide + Pyridoxamine → 2 H2O + Ammonium + 0.5 O2 + Pyridoxal  (cytosol)
   Genes: IIHBOHIA_01254
Subsystem: Pyridoxine Metabolism

1. Raffinose galactohydrolase, EC 3.2.1.22
   H2O + Raffinose → D-Galactose + Sucrose  (cytosol)
   Genes: IIHBOHIA_00667
Subsystem: Galactose metabolism

1. Raffinose hydrolyzing enzyme, EC 3.2.1.26
   H2O + Raffinose → D-Fructose + Melibiose  (cytosol)
   Genes: IIHBOHIA_03853
Subsystem: Raffinose Metabolism

1. Raffinose hydrolase, EC 3.2.1.26
   H2O + Raffinose → D-Fructose + Melibiose  (periplasm)
   Genes: IIHBOHIA_03853
Subsystem: Alternate Carbon source

1. Succinyl-coA reductase (NADPH), EC 1.2.1.76
   H+ + NADPH + Succinyl-CoA ⇌ CoA + NADP+ + Succinic semialdehyde  (cytosol)
   Genes: IIHBOHIA_02770
Subsystem: Oxidoreduction of electron transfer metabolites

1. SUCMALt
   L-Malate [cytosol] + Succinate [extracellular space] ⇌ L-Malate [extracellular space] + Succinate [cytosol]
Subsystem: MAL transport

1. TMDSf, EC 2.1.1.45
   DUMP + Reduced FMN + 5,10-Methylenetetrahydrofolate → DTMP + FMN C17H19N4O9P + 5,6,7,8-Tetrahydrofolate  (cytosol)
Subsystem: Nucleotide interconversion

1. UDP-N-acetylglucosamine 1-carboxyvinyltransferase
   Phosphoenolpyruvate + UDP-N-acetyl-D-glucosamine → Phosphate + UDP-N-acetyl-3-O-(1-carboxyvinyl)-D-glucosamine  (cytosol)
   Genes: IIHBOHIA_03164
2. UDP-N-acetylglucosamine-N-acetylmuramyl-(pentapeptide)pyrophosphoryl-undecaprenol N-acetylglucosamine transferase
   Undecaprenyl-diphospho-N-acetylmuramoyl-L-alanyl-gamma-D-glutamyl-L-lysyl-D-alanyl-D-alanine + UDP-N-acetyl-D-glucosamine ⇌ Undecaprenyl-diphospho-N-acetylmuramoyl-(N-acetylglucosamine)-L-alanyl-gamma-D-glutamyl-L-lysyl-D-alanyl-D-alanine + UDP + H+  (cytosol)
Subsystem: Cell Wall/Membrane/Envelope Metabolism

1. UDP-N-acetylglucosamine-N-acetylmuramyl-(pentapeptide)pyrophosphoryl-undecaprenol N-acetylglucosamine transferase, EC 2.4.1.227
   Undecaprenyl-diphospho-N-acetylmuramoyl-L-alanyl-gamma-D-glutamyl-L-lysyl-D-alanyl-D-alanine + UDP-N-acetyl-D-glucosamine → H+ + Undecaprenyl-diphospho-N-acetylmuramoyl-(N-acetylglucosamine)-L-alanyl-gamma-D-glutamyl-L-lysyl-D-alanyl-D-alanine + UDP  (cytosol)
   Genes: IIHBOHIA_03690
Subsystem: Peptidoglycan Metabolism